One subsystem of AGORA2 Salmonella enterica subsp enterica serovar Enteritidis str CVM 76 3618, a genome-scale metabolic model of Salmonella enterica subsp enterica serovar Enteritidis str CVM 76 3618, version 2.01: 18 reactions and 18 genes.

1. L-aspartate oxidase, EC 1.4.3.16
   L-aspartate + H2O + O2 => Hydrogen peroxide + Ammonium + Oxaloacetate  (cytosol)
   Genes: SEEE3618_RS42290
   MetaNetX MNXR81763

2. L-aspartate oxidase, EC 1.4.3.16
   L-aspartate + Fumarate => H+ + Iminoaspartate + Succinate  (cytosol)

3. quinolinate synthase, EC 4.1.99.-
   Dihydroxyacetone phosphate + Iminoaspartate => 2 H2O + phosphate + quinolinate(2-)  (cytosol)
   Genes: 925129.3.4606.peg
   MetaNetX MNXR84092

4. Nicotinate-Nucleotide Diphosphorylase (Carboxylating), EC 2.4.2.19
   2 H+ + 5-Phospho-alpha-D-ribose 1-diphosphate + quinolinate(2-) => CO2 + Nicotinate D-ribonucleotide + Diphosphate  (cytosol)
   Genes: 925129.3.729.peg
   Rhea 12736; KEGG R03348; MetaNetX MNXR101980

5. Nicotinate-Nucleotide Adenylyltransferase, EC 2.7.7.1, 2.7.7.18
   ATP + H+ + Nicotinate D-ribonucleotide => Deamino-NAD+ + Diphosphate  (cytosol)
   Genes: 925129.3.4602.peg
   Rhea 22863; KEGG R03005; MetaNetX MNXR101978

6. NAD synthase (nh3), EC 6.3.1.5, 6.3.5.1
   ATP + Deamino-NAD+ + Ammonium => AMP + H+ + NAD+ + Diphosphate  (cytosol)
   Genes: 925129.3.3434.peg
   Rhea 21191; KEGG R00189; MetaNetX MNXR101897

7. Nicotinate-nucleotide dimethylbenzimidazole phosphoribosyltransferase, EC 2.4.2.21
   5,6-Dimethylbenzimidazole + Nicotinate D-ribonucleotide => N1-(5-Phospho-alpha-D-ribosyl)-5,6-dimethylbenzimidazole + H+ + Nicotinate  (cytosol)
   Genes: SEEE3618_RS24685
   MetaNetX MNXR3837

8. NAPRTase, EC 2.4.2.11
   H+ + Nicotinate + 5-Phospho-alpha-D-ribose 1-diphosphate => Nicotinate D-ribonucleotide + Diphosphate  (cytosol)
   Genes: SEEE3618_RS39515
   MetaNetX MNXR101910

9. Nicotinate D-Ribonucleotide Phosphohydrolase, EC 3.1.3.-, 3.1.3.5
   H2O + Nicotinate D-ribonucleotide => Nicotinate D-ribonucleoside + phosphate  (cytosol)
   Genes: SEEE3618_RS29455 or SEEE3618_RS44970 or SEEE3618_RS32175
   Rhea 30938; KEGG R03346; MetaNetX MNXR102027

10. nucleotide phosphatase, EC 2.4.2.1
   H+ + Nicotinate + alpha-D-Ribose 1-phosphate <=> Nicotinate D-ribonucleoside + phosphate  (cytosol)
   Genes: SEEE3618_RS32465
   MetaNetX MNXR3856

11. L-aspartate oxidase, EC 1.4.3.16
   L-aspartate + O2 => Hydrogen peroxide + H+ + Iminoaspartate  (cytosol)
   Genes: 925129.3.3852.peg
   MetaNetX MNXR81767

12. NAD Kinase, EC 2.7.1.23
   ATP + NAD+ => ADP + H+ + NADP+  (cytosol)
   Genes: SEEE3618_RS46280
   Rhea 18632; KEGG R00104; MetaNetX MNXR101882

13. NAD kinase (dTTP), EC 2.7.1.23
   dTTP + NAD+ => dTDP + H+ + NADP+  (cytosol)
   Genes: SEEE3618_RS46280
   MetaNetX MNXR94325

14. nicotinamide-nucleotide adenylyltransferase, EC 2.7.7.1, 2.7.7.18
   ATP + H+ + NMN => NAD+ + Diphosphate  (cytosol)
   Genes: SEEE3618_RS32435
   Rhea 21363; KEGG R00137; MetaNetX MNXR95841

15. NMN phosphatase, EC 3.1.3.2
   ADP + H+ + NMN => ATP + N-Ribosylnicotinamide  (cytosol)
   Genes: SEEE3618_RS32435
   MetaNetX MNXR4644

16. Purine-Nucleoside Phosphorylase, EC 2.4.2.-, 2.4.2.1
   phosphate + N-Ribosylnicotinamide <=> H+ + Nicotinamide + alpha-D-Ribose 1-phosphate  (cytosol)
   Genes: SEEE3618_RS32465
   KEGG R02294; MetaNetX MNXR103048

17. nicotinamidase, EC 3.5.1.19
   H2O + Nicotinamide => Nicotinate + Ammonium  (cytosol)
   Genes: SEEE3618_RS40245
   MetaNetX MNXR83458

18. NAD(P) transhydrogenase (B-specific), EC 1.6.1.1
   NAD+ + NADPH <=> NADH + NADP+  (cytosol)
   Genes: SEEE3618_RS29570 or SEEE3618_RS41140 or SEEE3618_RS41145
   MetaNetX MNXR3771

Subsystem: NAD metabolism